# Carbon fixation in photosynthetic organisms - Mesorhizobium sp. M9A.F.Ca.ET.002.03.1.2
KEGG pathway mesm00710
Organism: Mesorhizobium sp. M9A.F.Ca.ET.002.03.1.2 (Prokaryotes > Bacteria > Alphaproteobacteria > Mesorhizobium)
Projected from a reference pathway through KEGG orthologs, so not all of it need apply to this organism.
Class: Metabolism > Energy metabolism

[Reductive pentose phosphate cycle (Calvin cycle) (module M00165, complete in this genome)]
1. CO2 + D-Ribulose 1,5-bisphosphate => 3-Phospho-D-glycerate. D-Ribulose 1,5-bisphosphate + CO2 + H2O <=> 2 3-Phospho-D-glycerate (R00024, EC 4.1.1.39). Catalysed by ribulose-bisphosphate carboxylase large chain: EJ066_29855; ribulose-bisphosphate carboxylase small chain: EJ066_29860.
2. 3-Phospho-D-glycerate => 3-Phospho-D-glyceroyl phosphate. ATP + 3-Phospho-D-glycerate <=> ADP + 3-Phospho-D-glyceroyl phosphate (R01512, EC 2.7.2.3). Catalysed by phosphoglycerate kinase: EJ066_04520.
3. 3-Phospho-D-glyceroyl phosphate => D-Glyceraldehyde 3-phosphate. D-Glyceraldehyde 3-phosphate + Orthophosphate + NAD+ <=> 3-Phospho-D-glyceroyl phosphate + NADH + H+ (R01061, EC 1.2.1.12). Catalysed by glyceraldehyde 3-phosphate dehydrogenase (phosphorylating): gap (EJ066_04510).
4. D-Glyceraldehyde 3-phosphate <=> Glycerone phosphate (R01015, EC 5.3.1.1). Catalysed by triosephosphate isomerase (TIM): EJ066_23175.
5. D-Glyceraldehyde 3-phosphate + Glycerone phosphate => D-Fructose 1,6-bisphosphate. D-Fructose 1,6-bisphosphate <=> Glycerone phosphate + D-Glyceraldehyde 3-phosphate (R01068, EC 4.1.2.13). Catalysed by fructose-bisphosphate aldolase, class I: EJ066_04525; fructose-bisphosphate aldolase, class II: EJ066_15435, EJ066_29850.
6. D-Fructose 1,6-bisphosphate => D-Fructose 6-phosphate. D-Fructose 1,6-bisphosphate + H2O <=> D-Fructose 6-phosphate + Orthophosphate (R00762, EC 3.1.3.11). Catalysed by fructose-1,6-bisphosphatase I: EJ066_29835; fructose-1,6-bisphosphatase II / sedoheptulose-1,7-bisphosphatase: glpX (EJ066_22060).
7. D-Fructose 6-phosphate + D-Glyceraldehyde 3-phosphate <=> D-Erythrose 4-phosphate + D-Xylulose 5-phosphate (R01067, EC 2.2.1.1). Catalysed by transketolase: tkt (EJ066_04505), tkt (EJ066_29845).
8. D-Erythrose 4-phosphate + Glycerone phosphate => Sedoheptulose 1,7-bisphosphate. Sedoheptulose 1,7-bisphosphate <=> Glycerone phosphate + D-Erythrose 4-phosphate (R01829, EC 4.1.2.13). Catalysed by fructose-bisphosphate aldolase, class I: EJ066_04525; fructose-bisphosphate aldolase, class II: EJ066_15435, EJ066_29850.
9. From the product of step 7: D-Erythrose 4-phosphate + D-Fructose 6-phosphate => Sedoheptulose 7-phosphate + D-Glyceraldehyde 3-phosphate. Sedoheptulose 7-phosphate + D-Glyceraldehyde 3-phosphate <=> D-Erythrose 4-phosphate + D-Fructose 6-phosphate (R08575, EC 2.2.1.2). Catalysed by transaldolase: fsa (EJ066_05625).
10. From the product of step 8: Sedoheptulose 1,7-bisphosphate => Sedoheptulose 7-phosphate. Sedoheptulose 1,7-bisphosphate + H2O <=> Sedoheptulose 7-phosphate + Orthophosphate (R01845, EC 3.1.3.11, 3.1.3.37). Catalysed by fructose-1,6-bisphosphatase II / sedoheptulose-1,7-bisphosphatase: glpX.
11. Sedoheptulose 7-phosphate + D-Glyceraldehyde 3-phosphate <=> D-Ribose 5-phosphate + D-Xylulose 5-phosphate (R01641, EC 2.2.1.1). Catalysed by transketolase: tkt.
12. D-Ribose 5-phosphate <=> D-Ribulose 5-phosphate (R01056, EC 5.3.1.6). Catalysed by ribose 5-phosphate isomerase A: rpiA (EJ066_23585).
13. From the product of step 11: D-Xylulose 5-phosphate => D-Ribulose 5-phosphate. D-Ribulose 5-phosphate <=> D-Xylulose 5-phosphate (R01529, EC 5.1.3.1). Catalysed by ribulose-phosphate 3-epimerase: EJ066_04080, EJ066_07885, EJ066_29870.
14. D-Ribulose 5-phosphate => D-Ribulose 1,5-bisphosphate. ATP + D-Ribulose 5-phosphate <=> ADP + D-Ribulose 1,5-bisphosphate (R01523, EC 2.7.1.19). Catalysed by phosphoribulokinase: EJ066_29840.

[CAM (Crassulacean acid metabolism), light (module M00169, complete in this genome)]
1. (S)-Malate <=> Pyruvate + CO2. (S)-Malate + NADP+ <=> Pyruvate + CO2 + NADPH + H+ (R00216, EC 1.1.1.40). Catalysed by malate dehydrogenase (oxaloacetate-decarboxylating)(NADP+): EJ066_10295, EJ066_22475.
2. Pyruvate => Phosphoenolpyruvate. ATP + Pyruvate + Orthophosphate <=> AMP + Phosphoenolpyruvate + Diphosphate (R00206, EC 2.7.9.1). Catalysed by pyruvate, orthophosphate dikinase: EJ066_16670.

[Further reactions]
* Oxaloacetate => (S)-Malate. (S)-Malate + NAD+ <=> Oxaloacetate + NADH + H+ (R00342, EC 1.1.1.37). Catalysed by malate dehydrogenase: mdh (EJ066_06565).
* Oxaloacetate => Phosphoenolpyruvate. ATP + Oxaloacetate <=> ADP + Phosphoenolpyruvate + CO2 (R00341, EC 4.1.1.49). Catalysed by phosphoenolpyruvate carboxykinase (ATP): EJ066_09140.

[Compounds on the reference map, across all species]
H2O; CO2; Pyruvate; Oxaloacetate; L-Alanine; L-Aspartate; Phosphoenolpyruvate; D-Fructose 6-phosphate; Glycerone phosphate; D-Ribose 5-phosphate; D-Glyceraldehyde 3-phosphate; (S)-Malate; 3-Phospho-D-glycerate; D-Ribulose 5-phosphate; D-Xylulose 5-phosphate; 3-Phospho-D-glyceroyl phosphate; D-Erythrose 4-phosphate; D-Fructose 1,6-bisphosphate; Sedoheptulose 1,7-bisphosphate; D-Ribulose 1,5-bisphosphate; Sedoheptulose 7-phosphate

[Modules complete in this genome]
* Reductive pentose phosphate cycle (Calvin cycle) (M00165)
* CAM (Crassulacean acid metabolism), light (M00169)

[Related pathways]
* Glycolysis / Gluconeogenesis; Phenylalanine, tyrosine and tryptophan biosynthesis; Glyoxylate and dicarboxylate metabolism; Other carbon fixation pathways
